A KEGG organism pathway
Organism: Rhizobium sp. AB2/73 (Prokaryotes > Bacteria > Alphaproteobacteria > Rhizobium)
The steps and any description are KEGG's general ones. This genome's genes are matched to them by orthology.

## Reaction sequence 1 (genes listed for only part of it)
1. Acetyl-CoA => Pyruvate. Reaction R01196 or R10866. No gene is listed for this step.
2. Pyruvate => Phosphoenolpyruvate. ATP + Pyruvate + Orthophosphate <=> AMP + Phosphoenolpyruvate + Diphosphate (R00206, EC 2.7.9.1). Catalysed by pyruvate, orthophosphate dikinase: I8E17_02820.
3. Phosphoenolpyruvate => Oxaloacetate. Reaction R00345. No gene is listed for this step.
* Alternative to steps 2-3: Pyruvate => Oxaloacetate. ATP + Pyruvate + HCO3- <=> ADP + Orthophosphate + Oxaloacetate (R00344, EC 6.4.1.1). Catalysed by pyruvate carboxylase: pyc (I8E17_16100).
4. Oxaloacetate => (S)-Malate. (S)-Malate + NAD+ <=> Oxaloacetate + NADH + H+ (R00342, EC 1.1.1.37). Catalysed by malate dehydrogenase: mdh (I8E17_14875).
5. (S)-Malate <=> Fumarate. (S)-Malate <=> Fumarate + H2O (R01082, EC 4.2.1.2). Catalysed by fumarate hydratase, class I: I8E17_08670; fumarate hydratase, class II: fumC (I8E17_08665).
6. Fumarate <=> Succinate. Quinone + Succinate <=> Hydroquinone + Fumarate (R02164, EC 1.3.5.1). Catalysed by succinate dehydrogenase flavoprotein subunit: I8E17_14895; succinate dehydrogenase iron-sulfur subunit: I8E17_14890; succinate dehydrogenase cytochrome b subunit: sdhC (I8E17_14905); succinate dehydrogenase membrane anchor subunit: sdhD (I8E17_14900).
7. Succinate => Succinyl-CoA. ATP + Succinate + CoA <=> ADP + Orthophosphate + Succinyl-CoA (R00405, EC 6.2.1.5). Catalysed by succinyl-CoA synthetase alpha subunit: sucD (I8E17_14860); succinyl-CoA synthetase beta subunit: sucC (I8E17_14870).
8. Succinyl-CoA => 2-Oxoglutarate. Reaction R01197. No gene is listed for this step.
9. 2-Oxoglutarate => Isocitrate. Isocitrate + NADP+ <=> 2-Oxoglutarate + CO2 + NADPH + H+ (R00267, EC 1.1.1.42). Catalysed by isocitrate dehydrogenase: I8E17_08390.
10. Isocitrate => cis-Aconitate. Isocitrate <=> cis-Aconitate + H2O (R01900, EC 4.2.1.3). Catalysed by aconitate hydratase A / 2-methylisocitrate dehydratase: acnA (I8E17_15135).
11. cis-Aconitate => Citrate. Citrate <=> cis-Aconitate + H2O (R01325, EC 4.2.1.3). Catalysed by aconitate hydratase A / 2-methylisocitrate dehydratase: acnA.
12. Citrate => (3S)-Citryl-CoA. Reaction R01322. No gene is listed for this step.
13. (3S)-Citryl-CoA => Oxaloacetate + Acetyl-CoA. Reaction R00354. No gene is listed for this step.

## Further reactions
* Acetyl-CoA => Malonyl-CoA. ATP + Acetyl-CoA + HCO3- <=> ADP + Orthophosphate + Malonyl-CoA (R00742, EC 6.4.1.2). Catalysed by acetyl-CoA carboxylase, biotin carboxylase subunit: accC (I8E17_05240), I8E17_25550; acetyl-CoA carboxylase carboxyl transferase subunit alpha: I8E17_14550; acetyl-CoA carboxylase carboxyl transferase subunit beta: I8E17_17080; acetyl-CoA carboxylase biotin carboxyl carrier protein: I8E17_05245, I8E17_25555.
* (S)-Methylmalonyl-CoA => (R)-Methylmalonyl-CoA. (R)-Methylmalonyl-CoA <=> (S)-Methylmalonyl-CoA (R02765, EC 5.1.99.1). Catalysed by methylmalonyl-CoA/ethylmalonyl-CoA epimerase: mce (I8E17_05005).
* (R)-Methylmalonyl-CoA <=> Succinyl-CoA (R00833, EC 5.4.99.2). Catalysed by methylmalonyl-CoA mutase: scpA (I8E17_03130), I8E17_03135.
* Acetoacetyl-CoA => Acetyl-CoA. 2 Acetyl-CoA <=> CoA + Acetoacetyl-CoA (R00238, EC 2.3.1.9). Catalysed by acetyl-CoA C-acetyltransferase: I8E17_01070, I8E17_15580, I8E17_16015, I8E17_28325, I8E17_31920.
* Formate + Tetrahydrofolate => 10-Formyltetrahydrofolate. Tetrahydrofolate + Formate + ATP <=> ADP + Orthophosphate + 10-Formyltetrahydrofolate (R00943, EC 6.3.4.3). Catalysed by formate--tetrahydrofolate ligase: I8E17_10900.
* 10-Formyltetrahydrofolate => 5,10-Methenyltetrahydrofolate. 5,10-Methenyltetrahydrofolate + H2O <=> 10-Formyltetrahydrofolate + H+ (R01655, EC 3.5.4.9). Catalysed by methylenetetrahydrofolate dehydrogenase (NADP+) / methenyltetrahydrofolate cyclohydrolase: folD (I8E17_01480), folD (I8E17_23985), folD (I8E17_29830), folD (I8E17_30550).
* 5,10-Methenyltetrahydrofolate => 5,10-Methylenetetrahydrofolate. 5,10-Methylenetetrahydrofolate + NADP+ <=> 5,10-Methenyltetrahydrofolate + NADPH (R01220, EC 1.5.1.5). Catalysed by methylenetetrahydrofolate dehydrogenase (NADP+) / methenyltetrahydrofolate cyclohydrolase: folD.
* 5,10-Methylenetetrahydrofolate => 5-Methyltetrahydrofolate. 5-Methyltetrahydrofolate + NAD+ <=> 5,10-Methylenetetrahydrofolate + NADH + H+ (R07168, EC 1.5.1.54). Catalysed by methylenetetrahydrofolate reductase (NADH): I8E17_09205, metF (I8E17_09975).
* Acetyl phosphate <=> Acetate. ATP + Acetate <=> ADP + Acetyl phosphate (R00315, EC 2.7.2.1). Catalysed by acetate kinase: I8E17_28680.
* Acetate => Acetyl-CoA. ATP + Acetate + CoA <=> AMP + Diphosphate + Acetyl-CoA (R00235, EC 6.2.1.1). Catalysed by acetyl-CoA synthetase: I8E17_14245, acs (I8E17_16895).

Name of this pathway: Carbon fixation pathways in prokaryotes - Rhizobium sp. AB2/73
KEGG pathway rhib00720
Class: Metabolism > Energy metabolism

Carbon fixation is an important pathway for autotrophs living in various environments. Plants and cyanobacteria fix CO2 as organic compounds using solar energy mainly by the reductive pentose phosphate cycle (also called Calvin cycle, Calvin-Benson cycle, or Calvin-Benson-Bassham cycle). There are, at least, five additional carbon fixation pathways known to exist in autotrophic bacteria and archaea, which differ in reducing compounds, energy source, and oxygen sensitivity of enzymes. (i) The reductive citric acid cycle (Arnon-Buchanan cycle) is found in microaerophiles and anaerobes, such as green sulfur bacteria. In one complete turn of this cycle, four molecules of CO2 are fixed by the enzymes that are sensitive to oxygen, resulting in the production of one molecule of oxaloacetate, which is itself an intermediate of the cycle. (ii) The reductive acetyl-CoA pathway (Wood-Ljungdahl pathway) is found in strictly anaerobic bacteria and archaea (Proteobacteria, Planctomycetes, Spirochaetes, and Euryarchaeota), some of which are methane-forming. A bifunctional enzyme, carbon monoxide dehydrogenase/acetyl-CoA synthase, catalyzes the reactions from CO2 to CO and from CO2 to a methyl group, and then to generate acetyl-CoA. (iii) The 3-hydroxypropionate bicycle is found in some green non-sulphur bacteria of the family Chloroflexaceae. In one complete turn of this bicycle, three molecules of bicarbonate are converted into one molecule of pyruvate. In addition, this bicycle provides the secondary benefit of useful intermediates for biosynthesis: acetyl-CoA, glyoxylate, and succinyl-CoA. (iv) The hydroxypropionate-hydroxybutyrate cycle is found in aerobic Crenarchaeota, Acidianus, Metallosphaera, and Sulfolobales. Some of the intermediates and the carboxylation reactions are the same as in the 3-hydroxypropionate bicycle. One complete turn of this cycle generates two molecules of acetyl-CoA, one of which is reutilized in the the cycle and the other is removed for cell material biosynthesis. (v) The dicarboxylate-hydroxybutyrate cycle was named after its intermediates: succinate (a kind of dicarboxylate) and hydroxybutyrate. This cycle has been found only in Ignicoccus hospitals, a strictly anaerobic hyperthermophilic archaea. Recent genome study suggests that this cycle may exist in Desulfurococcales (to which Ignicoccus belongs) and Thermoproteales (a taxon close to the origin of archaea). The first half of the cycle, from acetyl-CoA to succinate-CoA, corresponds to the reductive citric acid cycle and the latter half of the cycle, from succinate-CoA to two molecules of acetyl-CoA, corresponds to the hydroxypropionate-hydroxybutyrate cycle.
